One subsystem of AGORA2 Cutibacterium acnes HL002PA3, a genome-scale metabolic model of Cutibacterium acnes HL002PA3, version 2.01: 16 reactions and 17 genes.

1. ATP:2-deoxy-5-hydroxymethylcytidine-5-diphosphate phosphotransferase
   2-Deoxy-5-hydroxymethylcytidine-5-diphosphate + ATP <=> 2-Deoxy-5-hydroxymethylcytidine-5-triphosphate + ADP  (cytosol)
   Genes: WP_002515614.1

2. dCMP deaminase irreversible
   dCMP + H2O + H+ => dUMP + Ammonium  (cytosol)
   Genes: HMPREF9615_RS00175

3. 5-Nucleotidase (dUMP), EC 3.1.3.5, 3.1.3.89
   dUMP + H2O => Deoxyuridine + phosphate  (cytosol)
   Genes: HMPREF9615_RS10235 or HMPREF9615_RS10230
   Rhea 29358; KEGG R02102; MetaNetX MNXR102028

4. dCTP aminohydrolase (dUMP-forming)
   dCTP + 2 H2O => dUMP + Ammonium + Diphosphate  (cytosol)
   Genes: WP_002514731.1 or HMPREF9615_RS07865
   MetaNetX MNXR93919

5. NAD dependent dihydoorotic acid dehydrogenase
   (S)-dihydroorotate + NAD+ => H+ + NADH + Orotate  (cytosol)
   Genes: 765117.3.1857_11.peg or 765117.3.1858_10.peg

6. DUTP Diphosphatase, EC 3.6.1.-, 3.6.1.23, 3.6.1.9
   dUTP + H2O => dUMP + H+ + Diphosphate  (cytosol)
   Genes: (WP_002517815.1 or HMPREF9615_RS02825) or (HMPREF9615_RS10900 or WP_002516473.1)
   Rhea 10251; KEGG R02100; MetaNetX MNXR97822

7. 5-Nucleotidase (dCMP), EC 3.1.3.5, 3.1.3.89
   dCMP + H2O => Deoxycytidine + phosphate  (cytosol)
   Genes: HMPREF9615_RS10230 or HMPREF9615_RS10235
   Rhea 29366; KEGG R01664; MetaNetX MNXR102033

8. Deoxycytidine Deaminase, EC 3.5.4.5
   Deoxycytidine + H2O + H+ => Deoxyuridine + Ammonium  (cytosol)
   Genes: (HMPREF9615_RS07865 or WP_002514731.1) or HMPREF9615_RS07925
   Rhea 13436; KEGG R02485; MetaNetX MNXR97207

9. 5-Nucleotidase (CMP), EC 3.1.3.5, 3.1.3.91
   CMP + H2O => Cytidine + phosphate  (cytosol)
   Genes: HMPREF9615_RS10230 or HMPREF9615_RS10235
   Rhea 29370; KEGG R00511; MetaNetX MNXR102034

10. Cytidine Deaminase, EC 3.5.4.5
   Cytidine + H2O + H+ => Ammonium + Uridine  (cytosol)
   Genes: (WP_002514731.1 or HMPREF9615_RS07865) or HMPREF9615_RS07925
   Rhea 16072; KEGG R01878; MetaNetX MNXR97039

11. 5-Nucleotidase (dTMP), EC 3.1.3.35, 3.1.3.5, 3.1.3.89
   dTMP + H2O => phosphate + Thymidine  (cytosol)
   Genes: HMPREF9615_RS10235 or HMPREF9615_RS10230
   Rhea 11083; KEGG R01569; MetaNetX MNXR102035

12. Thymidine Phosphorylase, EC 2.4.2.2, 2.4.2.4
   phosphate + Thymidine <=> 2-Deoxy-D-ribose 1-phosphate + Thymine  (cytosol)
   Genes: HMPREF9615_RS04335 or WP_002516498.1
   KEGG R01570; MetaNetX MNXR104887

13. 5, 6-Dihydrothymine:NAD+ Oxidoreductase, EC 1.3.1.1
   H+ + NADH + Thymine => 5,6-dihydrothymine + NAD+  (cytosol)
   Genes: WP_073842136.1
   KEGG R01414; MetaNetX MNXR105323

14. P1,P4-Bis(5-nucleosyl)-tetraphosphate nucleotidohydrolase, EC 3.6.1.17
   H2O + P1,P4-Bis(5-uridyl) tetraphosphate; UppppU <=> 2 H+ + UMP + UTP  (cytosol)
   Genes: HMPREF9615_RS04375
   MetaNetX MNXR73713

15. 5-Nucleotidase (UMP), EC 3.1.3.5
   H2O + UMP => phosphate + Uridine  (cytosol)
   Genes: HMPREF9615_RS10235 or HMPREF9615_RS10230
   Rhea 29362; KEGG R00963; MetaNetX MNXR102032

16. 5, 6-Dihydrouracil:NAD+ Oxidoreductase, EC 1.3.1.1
   5,6-dihydrouracil + NAD+ => H+ + NADH + uracil  (cytosol)
   Genes: WP_073842136.1
   MetaNetX MNXR5810

Genes: WP_002515614.1, WP_002514731.1, HMPREF9615_RS07865, HMPREF9615_RS07925, HMPREF9615_RS00175, 765117.3.1857_11.peg, 765117.3.1858_10.peg, WP_002517815.1, HMPREF9615_RS02825, HMPREF9615_RS10900, WP_002516473.1, HMPREF9615_RS10235, HMPREF9615_RS10230, HMPREF9615_RS04335, WP_002516498.1, HMPREF9615_RS04375, WP_073842136.1

Subsystem: Pyrimidine catabolism